Pathway: Mismatch repair - Streptococcus suis S735 (serotype 2)
KEGG pathway sup03430
Organism: Streptococcus suis S735 (serotype 2) (Prokaryotes > Bacteria > Bacilli > Streptococcus)
Genes are placed on KEGG's reference pathway by orthology. The organism may not use every step.
Class: Genetic Information Processing > Replication and repair

Genes:
YYK_09195: DNA mismatch repair protein MutS [K03555]
YYK_01025: DNA mismatch repair protein [K07456]
mutL (YYK_00270): DNA mismatch repair protein [K03572]
YYK_03260: superfamily I DNA/RNA helicase [K03657; EC 5.6.2.4]
xseA (YYK_07020): exodeoxyribonuclease VII large subunit [K03601; EC 3.1.11.6]
YYK_07015: exodeoxyribonuclease VII small subunit [K03602; EC 3.1.11.6]
YYK_05445: single-stranded-DNA-specific exonuclease RecJ [K07462; EC 3.1.-.-]
YYK_00640: single-stranded DNA-binding protein [K03111]
YYK_07815: single-stranded DNA-binding protein [K03111]
dnaE (YYK_02350): DNA polymerase III DnaE [K02337; EC 2.7.7.7]
polC (YYK_08400): DNA polymerase III PolC [K03763; EC 2.7.7.7]
YYK_00010: DNA polymerase III subunit beta [K02338; EC 2.7.7.7]
YYK_06870: DNA polymerase III subunits gamma and tau [K02343; EC 2.7.7.7]
holA (YYK_06450): DNA polymerase III subunit delta [K02340; EC 2.7.7.7]
YYK_02940: DNA polymerase III subunit delta' [K02341; EC 2.7.7.7]
ligA (YYK_04860): NAD-dependent DNA ligase LigA [K01972; EC 6.5.1.2]
